One carbon pool by folate in Tropheryma whipplei TW08/27
Subsystem of 218496.4 (emmamglass/reconstructor), a genome-scale metabolic model of Tropheryma whipplei TW08/27. It holds 7 reactions and 7 genes.
The model file names no subsystems; reactions are grouped by the subsystem or pathway that their identifiers have in BiGG, VMH, KEGG or MetaCyc, so a group may be only a fragment of its pathway.
Identifiers like hwc:Hqrw_3646 are KEGG genes, often of other species, which seem to stand in for this genome's matching genes.

reaction | equation | compartment | EC | gene rule | PMID
rxn24149_c: RXN-6321 | 5-Formyltetrahydrofolate + H+ -> 5-10-Methenyltetrahydrofolate + H2O | cytosol | 2.1.2.10 | hwc:Hqrw_3646 or tws:TW659 | -
rxn35246_c: Methenyltetrahydrofolate Cyclohydrolase | H+ + 10-Formyltetrahydrofolate <-> H2O + 5-10-Methenyltetrahydrofolate | cytosol | 3.5.4.9 | tws:TW653 | -
rxn32777_c: Methylenetetrahydrofolate Dehydrogenase (Nadp+) | NADPH + 5-10-Methenyltetrahydrofolate <-> NADP + 5-10-Methylenetetrahydrofolate | cytosol | 1.5.1.5 | tws:TW653 | -
rxn35343_c: N2-Formyl-N1-(5-phospho-D-ribosyl)glycinamide formyltransferase | 2 H+ + Tetrahydrofolate + N-Formyl-GAR <-> H2O + 5-10-Methenyltetrahydrofolate + GAR | cytosol | 2.1.2.2 | tws:TW093 | -
rxn32228_c: 5-Formyltetrahydrofolate Cyclo-Ligase | ATP + 5-Formyltetrahydrofolate -> ADP + Phosphate + 5-10-Methenyltetrahydrofolate | cytosol | 6.3.3.2 | twh:TWT_667 | -
rxn30128_c: 10-Formyltetrahydrofolate:L-methionyl-tRNA N-formyltransferase | L-Methionyl-tRNA + 10-Formyltetrahydrofolate <-> N-Formylmethionyl-tRNA + H+ + Tetrahydrofolate | cytosol | 2.1.2.9 | ean:Eab7_1776 or tws:TW411 | -
rxn12649_c: 5,6,7,8-Tetrahydrofolate:Nadp+ Oxidoreductase | Folate + 2 NADPH + 2 H+ <-> 2 NADP + Tetrahydrofolate | cytosol | 1.5.1.3 | - | -